A KEGG organism pathway
Organism: Paenarthrobacter nicotinovorans (Prokaryotes > Bacteria > Actinomycetota > Paenarthrobacter)
Derived from the reference map by orthology, which does not show that the pathway is active here.
Only part of this genome's gene assignments is listed here. (part 1 of 2)

Reaction sequence 1 (genes listed for only part of it)
1) Pyruvate <=> (S)-2-Acetolactate. (S)-2-Acetolactate + CO2 <=> 2 Pyruvate (R00226, EC 2.2.1.6). Catalysed by acetolactate synthase I/II/III large subunit: JMY29_17200; acetolactate synthase I/III small subunit: ilvN (JMY29_11950).
2) (S)-2-Acetolactate <=> 3-Hydroxy-3-methyl-2-oxobutanoic acid (R05071, EC 1.1.1.86). Catalysed by ketol-acid reductoisomerase: ilvC (JMY29_11945).
3) 3-Hydroxy-3-methyl-2-oxobutanoic acid <=> (R)-2,3-Dihydroxy-3-methylbutanoate. (R)-2,3-Dihydroxy-3-methylbutanoate + NADP+ <=> 3-Hydroxy-3-methyl-2-oxobutanoic acid + NADPH + H+ (R04440, EC 1.1.1.86). Catalysed by ketol-acid reductoisomerase: ilvC.
Alternative to steps 2-3: (S)-2-Acetolactate => (R)-2,3-Dihydroxy-3-methylbutanoate. (R)-2,3-Dihydroxy-3-methylbutanoate + NADP+ <=> (S)-2-Acetolactate + NADPH + H+ (R04439, EC 1.1.1.86). Catalysed by ketol-acid reductoisomerase: ilvC.
4) (R)-2,3-Dihydroxy-3-methylbutanoate <=> 3-Methyl-2-oxobutanoic acid. (R)-2,3-Dihydroxy-3-methylbutanoate <=> 3-Methyl-2-oxobutanoic acid + H2O (R04441, EC 4.2.1.9). Catalysed by dihydroxy-acid dehydratase: ilvD (JMY29_01665), ilvD (JMY29_11960).
5) 3-Methyl-2-oxobutanoic acid <=> L-Valine. Reaction R01214.
6) New starting compound: 2-Oxobutanoate <=> (S)-2-Aceto-2-hydroxybutanoate. Pyruvate + 2-Oxobutanoate <=> (S)-2-Aceto-2-hydroxybutanoate + CO2 (R08648, EC 2.2.1.6). Catalysed by acetolactate synthase I/II/III large subunit: JMY29_17200; acetolactate synthase I/III small subunit: ilvN.
7) (S)-2-Aceto-2-hydroxybutanoate <=> (R)-3-Hydroxy-3-methyl-2-oxopentanoate (R05069, EC 1.1.1.86). Catalysed by ketol-acid reductoisomerase: ilvC.
8) (R)-3-Hydroxy-3-methyl-2-oxopentanoate <=> (R)-2,3-Dihydroxy-3-methylpentanoate. (R)-2,3-Dihydroxy-3-methylpentanoate + NADP+ <=> (R)-3-Hydroxy-3-methyl-2-oxopentanoate + NADPH + H+ (R05068, EC 1.1.1.86). Catalysed by ketol-acid reductoisomerase: ilvC.
9) (R)-2,3-Dihydroxy-3-methylpentanoate <=> (S)-3-Methyl-2-oxopentanoic acid. (R)-2,3-Dihydroxy-3-methylpentanoate <=> (S)-3-Methyl-2-oxopentanoic acid + H2O (R05070, EC 4.2.1.9). Catalysed by dihydroxy-acid dehydratase: ilvD.
10) (S)-3-Methyl-2-oxopentanoic acid <=> L-Isoleucine. Reaction R02199.

Reaction sequence 2 (genes listed for only part of it)
1) 5-Phospho-alpha-D-ribose 1-diphosphate <=> 1-(5-Phospho-D-ribosyl)-ATP. 1-(5-Phospho-D-ribosyl)-ATP + Diphosphate <=> ATP + 5-Phospho-alpha-D-ribose 1-diphosphate (R01071, EC 2.4.2.17). Catalysed by ATP phosphoribosyltransferase: hisG (JMY29_08695).
2) 1-(5-Phospho-D-ribosyl)-ATP <=> Phosphoribosyl-AMP. Reaction R04035.
3) Phosphoribosyl-AMP <=> 5-(5-Phospho-D-ribosylaminoformimino)-1-(5-phosphoribosyl)-imidazole-4-carboxamide. Phosphoribosyl-AMP + H2O <=> 5-(5-Phospho-D-ribosylaminoformimino)-1-(5-phosphoribosyl)-imidazole-4-carboxamide (R04037, EC 3.5.4.19). Catalysed by phosphoribosyl-AMP cyclohydrolase: hisI (JMY29_08710).
4) 5-(5-Phospho-D-ribosylaminoformimino)-1-(5-phosphoribosyl)-imidazole-4-carboxamide <=> N-(5'-Phospho-D-1'-ribulosylformimino)-5-amino-1-(5''-phospho-D-ribosyl)-4-imidazolecarboxamide (R04640, EC 5.3.1.16). Catalysed by phosphoribosyl isomerase A: priA (JMY29_07625).
5) N-(5'-Phospho-D-1'-ribulosylformimino)-5-amino-1-(5''-phospho-D-ribosyl)-4-imidazolecarboxamide <=> D-erythro-1-(Imidazol-4-yl)glycerol 3-phosphate. N-(5'-Phospho-D-1'-ribulosylformimino)-5-amino-1-(5''-phospho-D-ribosyl)-4-imidazolecarboxamide + L-Glutamine <=> D-erythro-1-(Imidazol-4-yl)glycerol 3-phosphate + 1-(5'-Phosphoribosyl)-5-amino-4-imidazolecarboxamide + L-Glutamate (R04558, EC 4.3.2.10). Catalysed by imidazole glycerol-phosphate synthase subunit HisF: hisF (JMY29_08700); imidazole glycerol-phosphate synthase subunit HisH: hisH (JMY29_07615).
6) D-erythro-1-(Imidazol-4-yl)glycerol 3-phosphate <=> 3-(Imidazol-4-yl)-2-oxopropyl phosphate. D-erythro-1-(Imidazol-4-yl)glycerol 3-phosphate <=> 3-(Imidazol-4-yl)-2-oxopropyl phosphate + H2O (R03457, EC 4.2.1.19). Catalysed by imidazoleglycerol-phosphate dehydratase: hisB (JMY29_07610).
7) 3-(Imidazol-4-yl)-2-oxopropyl phosphate <=> L-Histidinol phosphate. Reaction R03243.
8) L-Histidinol phosphate <=> L-Histidinol. L-Histidinol phosphate + H2O <=> L-Histidinol + Orthophosphate (R03013, EC 3.1.3.15). Catalysed by histidinol-phosphatase: hisN (JMY29_12645).
9) L-Histidinol <=> L-Histidinal. L-Histidinol + NAD+ <=> L-Histidinal + NADH + H+ (R03012, EC 1.1.1.23). Catalysed by histidinol dehydrogenase: hisD (JMY29_08200).
10) L-Histidinal <=> L-Histidine. L-Histidinal + H2O + NAD+ <=> L-Histidine + NADH + H+ (R01163, EC 1.1.1.23). Catalysed by histidinol dehydrogenase: hisD.

Reaction sequence 3 (genes listed for only part of it)
1) D-Glyceraldehyde 3-phosphate + Pyruvate <=> 1-Deoxy-D-xylulose 5-phosphate. Pyruvate + D-Glyceraldehyde 3-phosphate <=> 1-Deoxy-D-xylulose 5-phosphate + CO2 (R05636, EC 2.2.1.7). Catalysed by 1-deoxy-D-xylulose-5-phosphate synthase: dxs (JMY29_08490).
2) 1-Deoxy-D-xylulose 5-phosphate <=> 2-C-Methyl-D-erythritol 4-phosphate. 2-C-Methyl-D-erythritol 4-phosphate + NADP+ <=> 1-Deoxy-D-xylulose 5-phosphate + NADPH + H+ (R05688, EC 1.1.1.267). Catalysed by 1-deoxy-D-xylulose-5-phosphate reductoisomerase: dxr (JMY29_07300).
3) 2-C-Methyl-D-erythritol 4-phosphate <=> 4-(Cytidine 5'-diphospho)-2-C-methyl-D-erythritol. 2-C-Methyl-D-erythritol 4-phosphate + CTP <=> 4-(Cytidine 5'-diphospho)-2-C-methyl-D-erythritol + Diphosphate (R05633, EC 2.7.7.60). Catalysed by 2-C-methyl-D-erythritol 4-phosphate cytidylyltransferase: ispD (JMY29_03975).
4) 4-(Cytidine 5'-diphospho)-2-C-methyl-D-erythritol <=> 2-Phospho-4-(cytidine 5'-diphospho)-2-C-methyl-D-erythritol. Reaction R05634.
5) 2-Phospho-4-(cytidine 5'-diphospho)-2-C-methyl-D-erythritol <=> 2-C-Methyl-D-erythritol 2,4-cyclodiphosphate. 2-Phospho-4-(cytidine 5'-diphospho)-2-C-methyl-D-erythritol <=> 2-C-Methyl-D-erythritol 2,4-cyclodiphosphate + CMP (R05637, EC 4.6.1.12). Catalysed by 2-C-methyl-D-erythritol 2,4-cyclodiphosphate synthase: ispF (JMY29_03980).
6) 2-C-Methyl-D-erythritol 2,4-cyclodiphosphate <=> 1-Hydroxy-2-methyl-2-butenyl 4-diphosphate. 2-C-Methyl-D-erythritol 2,4-cyclodiphosphate + 2 Reduced ferredoxin <=> 1-Hydroxy-2-methyl-2-butenyl 4-diphosphate + H2O + 2 Oxidized ferredoxin (R08689, EC 1.17.7.1). Catalysed by (E)-4-hydroxy-3-methylbut-2-enyl-diphosphate synthase: ispG (JMY29_07315). Alternatively: 1-Hydroxy-2-methyl-2-butenyl 4-diphosphate + H2O + Oxidized flavodoxin <=> 2-C-Methyl-D-erythritol 2,4-cyclodiphosphate + Reduced flavodoxin (R10859, EC 1.17.7.3). Catalysed by (E)-4-hydroxy-3-methylbut-2-enyl-diphosphate synthase: ispG.
7) 1-Hydroxy-2-methyl-2-butenyl 4-diphosphate <=> Isopentenyl diphosphate. Reaction R05884.
8) Isopentenyl diphosphate <=> Dimethylallyl diphosphate (R01123, EC 5.3.3.2). Catalysed by isopentenyl-diphosphate Delta-isomerase: idi (JMY29_01635).

Reaction sequence 4 (genes listed for only part of it)
1) Phosphoenolpyruvate + D-Erythrose 4-phosphate <=> 2-Dehydro-3-deoxy-D-arabino-heptonate 7-phosphate. Phosphoenolpyruvate + D-Erythrose 4-phosphate + H2O <=> 2-Dehydro-3-deoxy-D-arabino-heptonate 7-phosphate + Orthophosphate (R01826, EC 2.5.1.54). Catalysed by 3-deoxy-7-phosphoheptulonate synthase: JMY29_15750.
2) 2-Dehydro-3-deoxy-D-arabino-heptonate 7-phosphate <=> 3-Dehydroquinate. 2-Dehydro-3-deoxy-D-arabino-heptonate 7-phosphate <=> 3-Dehydroquinate + Orthophosphate (R03083, EC 4.2.3.4). Catalysed by 3-dehydroquinate synthase: aroB (JMY29_10810).
3) 3-Dehydroquinate <=> 3-Dehydroshikimate. 3-Dehydroquinate <=> 3-Dehydroshikimate + H2O (R03084, EC 4.2.1.10). Catalysed by 3-dehydroquinate dehydratase II: aroQ (JMY29_16065).
4) 3-Dehydroshikimate <=> Shikimate. Reaction R02413.
5) Shikimate <=> Shikimate 3-phosphate. Reaction R02412.
6) Shikimate 3-phosphate <=> 5-O-(1-Carboxyvinyl)-3-phosphoshikimate. Phosphoenolpyruvate + Shikimate 3-phosphate <=> Orthophosphate + 5-O-(1-Carboxyvinyl)-3-phosphoshikimate (R03460, EC 2.5.1.19). Catalysed by 3-phosphoshikimate 1-carboxyvinyltransferase: aroA (JMY29_12635).
7) 5-O-(1-Carboxyvinyl)-3-phosphoshikimate <=> Chorismate. 5-O-(1-Carboxyvinyl)-3-phosphoshikimate <=> Chorismate + Orthophosphate (R01714, EC 4.2.3.5). Catalysed by chorismate synthase: aroC (JMY29_10820).

Reaction sequence 5 (genes listed for only part of it)
1) 3-Methyl-2-oxobutanoic acid + Acetyl-CoA <=> alpha-Isopropylmalate. alpha-Isopropylmalate + CoA <=> Acetyl-CoA + 3-Methyl-2-oxobutanoic acid + H2O (R01213, EC 2.3.3.13). Catalysed by 2-isopropylmalate synthase: leuA (JMY29_10575).
2) alpha-Isopropylmalate <=> (2R,3S)-3-Isopropylmalate. alpha-Isopropylmalate <=> 2-Isopropylmaleate + H2O (R03968, EC 4.2.1.33). Catalysed by 3-isopropylmalate/(R)-2-methylmalate dehydratase large subunit: leuC (JMY29_11840); 3-isopropylmalate/(R)-2-methylmalate dehydratase small subunit: leuD (JMY29_11835). Then: (2R,3S)-3-Isopropylmalate <=> 2-Isopropylmaleate + H2O (R04001, EC 4.2.1.33). Catalysed by 3-isopropylmalate/(R)-2-methylmalate dehydratase large subunit: leuC; 3-isopropylmalate/(R)-2-methylmalate dehydratase small subunit: leuD.
3) (2R,3S)-3-Isopropylmalate => 4-Methyl-2-oxopentanoate. Reaction R04426 then R01652.

Reaction sequence 6
1) L-Serine <=> O-Acetyl-L-serine. L-Serine + Acetyl-CoA <=> O-Acetyl-L-serine + CoA (R00586, EC 2.3.1.30). Catalysed by serine O-acetyltransferase: cysE (JMY29_11490).
2) O-Acetyl-L-serine + Hydrogen sulfide <=> L-Cysteine. O-Acetyl-L-serine + Hydrogen sulfide <=> L-Cysteine + Acetate (R00897, EC 2.5.1.47). Catalysed by cysteine synthase: JMY29_12555.

Reaction sequence 7 (genes listed for only part of it)
1) D-Glucose 1-phosphate <=> dTDP-glucose. dTTP + D-Glucose 1-phosphate <=> Diphosphate + dTDP-glucose (R02328, EC 2.7.7.24). Catalysed by glucose-1-phosphate thymidylyltransferase: rfbA (JMY29_10275).
2) dTDP-glucose <=> dTDP-4-oxo-6-deoxy-D-glucose. dTDP-glucose <=> dTDP-4-oxo-6-deoxy-D-glucose + H2O (R06513, EC 4.2.1.46). Catalysed by dTDP-glucose 4,6-dehydratase: rfbB (JMY29_10270).
3) dTDP-4-oxo-6-deoxy-D-glucose <=> dTDP-4-dehydro-beta-L-rhamnose. Reaction R06514.
4) dTDP-4-dehydro-beta-L-rhamnose <=> dTDP-L-rhamnose. Reaction R02777.

Reaction sequence 8 (genes listed for only part of it)
1) Chorismate <=> Isochorismate (R01717, EC 5.4.4.2). Catalysed by menaquinone-specific isochorismate synthase: JMY29_15005.
2) Isochorismate <=> 2-Succinyl-5-enolpyruvyl-6-hydroxy-3-cyclohexene-1-carboxylate. Isochorismate + 2-Oxoglutarate <=> 2-Succinyl-5-enolpyruvyl-6-hydroxy-3-cyclohexene-1-carboxylate + CO2 (R08165, EC 2.2.1.9). Catalysed by 2-succinyl-5-enolpyruvyl-6-hydroxy-3-cyclohexene-1-carboxylate synthase: menD (JMY29_15030).
3) 2-Succinyl-5-enolpyruvyl-6-hydroxy-3-cyclohexene-1-carboxylate <=> (1R,6R)-6-Hydroxy-2-succinylcyclohexa-2,4-diene-1-carboxylate. Reaction R08166.
4) (1R,6R)-6-Hydroxy-2-succinylcyclohexa-2,4-diene-1-carboxylate <=> 2-Succinylbenzoate. 2-Succinylbenzoate + H2O <=> (1R,6R)-6-Hydroxy-2-succinylcyclohexa-2,4-diene-1-carboxylate (R04031, EC 4.2.1.113). Catalysed by o-succinylbenzoate synthase: JMY29_15040.
5) 2-Succinylbenzoate <=> 2-Succinylbenzoyl-CoA. ATP + 2-Succinylbenzoate + CoA <=> AMP + Diphosphate + 2-Succinylbenzoyl-CoA (R04030, EC 6.2.1.26). Catalysed by o-succinylbenzoate---CoA ligase: JMY29_15630.
6) 2-Succinylbenzoyl-CoA <=> 1,4-Dihydroxy-2-naphthoyl-CoA. 2-Succinylbenzoyl-CoA <=> 1,4-Dihydroxy-2-naphthoyl-CoA + H2O (R07263, EC 4.1.3.36). Catalysed by naphthoate synthase: JMY29_15625.
7) 1,4-Dihydroxy-2-naphthoyl-CoA <=> 1,4-Dihydroxy-2-naphthoate. Reaction R07262.
8) 1,4-Dihydroxy-2-naphthoate + all-trans-Polyprenyl diphosphate <=> Demethylmenaquinol. all-trans-Polyprenyl diphosphate + 1,4-Dihydroxy-2-naphthoate <=> Demethylmenaquinol + Diphosphate + CO2 (R10757, EC 2.5.1.74). Catalysed by 1,4-dihydroxy-2-naphthoate polyprenyltransferase: JMY29_15635.
9) Demethylmenaquinol <=> Menaquinol. Demethylmenaquinol + S-Adenosyl-L-methionine <=> Menaquinol + S-Adenosyl-L-homocysteine (R09736, EC 2.1.1.163). Catalysed by demethylmenaquinone methyltransferase / 2-methoxy-6-polyprenyl-1,4-benzoquinol methylase: JMY29_15000.

Reaction sequence 9 (genes listed for only part of it)
1) L-Glutamate <=> L-Glutamyl-tRNA(Glu). tRNA(Glu) + L-Glutamate + ATP <=> L-Glutamyl-tRNA(Glu) + Diphosphate + AMP (R05578, EC 6.1.1.17). Catalysed by glutamyl-tRNA synthetase: gltX (JMY29_11880), gluQRS (JMY29_18450).
2) L-Glutamyl-tRNA(Glu) <=> (S)-4-Amino-5-oxopentanoate. Reaction R04109.
3) (S)-4-Amino-5-oxopentanoate <=> 5-Aminolevulinate. 5-Aminolevulinate <=> (S)-4-Amino-5-oxopentanoate (R02272, EC 5.4.3.8). Catalysed by glutamate-1-semialdehyde 2,1-aminomutase: hemL (JMY29_13205).
4) 5-Aminolevulinate <=> Porphobilinogen. 2 5-Aminolevulinate <=> Porphobilinogen + 2 H2O (R00036, EC 4.2.1.24). Catalysed by porphobilinogen synthase: hemB (JMY29_13215).
5) Porphobilinogen <=> Hydroxymethylbilane. 4 Porphobilinogen + H2O <=> Hydroxymethylbilane + 4 Ammonia (R00084, EC 2.5.1.61). Catalysed by hydroxymethylbilane synthase: hemC (JMY29_13225).
6) Hydroxymethylbilane <=> Uroporphyrinogen III. Hydroxymethylbilane <=> Uroporphyrinogen III + H2O (R03165, EC 4.2.1.75). Catalysed by uroporphyrinogen-III synthase: JMY29_06545, JMY29_13220.
7) Uroporphyrinogen III <=> Coproporphyrinogen III. Uroporphyrinogen III <=> Coproporphyrinogen III + 4 CO2 (R03197, EC 4.1.1.37). Catalysed by uroporphyrinogen decarboxylase: hemE (JMY29_13245).
8) Coproporphyrinogen III <=> Protoporphyrinogen IX. Reaction R03220 or R06895.
9) Protoporphyrinogen IX <=> Protoporphyrin. Protoporphyrinogen IX + 3 Oxygen <=> Protoporphyrin + 3 Hydrogen peroxide (R03222, EC 1.3.3.4). Catalysed by protoporphyrinogen/coproporphyrinogen III oxidase: hemG (JMY29_13240).
10) Protoporphyrin <=> Heme. Reaction R00310.

Reaction sequence 10 (genes listed for only part of it)
1) L-Glutamyl-tRNA(Glu) <=> (S)-4-Amino-5-oxopentanoate. Reaction R04109.
2) (S)-4-Amino-5-oxopentanoate <=> 5-Aminolevulinate. Reaction R02272 (hemL), as in step 3 of reaction sequence 9.
3) 5-Aminolevulinate <=> Porphobilinogen. Reaction R00036 (hemB), as in step 4 of reaction sequence 9.
4) Porphobilinogen <=> Hydroxymethylbilane. Reaction R00084 (hemC), as in step 5 of reaction sequence 9.
5) Hydroxymethylbilane <=> Uroporphyrinogen III. Reaction R03165 (JMY29_06545, JMY29_13220), as in step 6 of reaction sequence 9.
6) Uroporphyrinogen III <=> Precorrin 2. 2 S-Adenosyl-L-methionine + Uroporphyrinogen III <=> 2 S-Adenosyl-L-homocysteine + Precorrin 2 (R03194, EC 2.1.1.107). Catalysed by uroporphyrin-III C-methyltransferase / precorrin-2 dehydrogenase / sirohydrochlorin ferrochelatase: cobA (JMY29_14900); uroporphyrin-III C-methyltransferase: cobA (JMY29_06550).
7) Precorrin 2 <=> Sirohydrochlorin. Precorrin 2 + NAD+ <=> Sirohydrochlorin + NADH + H+ (R03947, EC 1.3.1.76). Catalysed by uroporphyrin-III C-methyltransferase / precorrin-2 dehydrogenase / sirohydrochlorin ferrochelatase: cobA.
8) Sirohydrochlorin <=> Siroheme. Siroheme + 2 H+ <=> Fe2+ + Sirohydrochlorin (R02864, EC 4.99.1.4). Catalysed by uroporphyrin-III C-methyltransferase / precorrin-2 dehydrogenase / sirohydrochlorin ferrochelatase: cobA.

Reaction sequence 11 (genes listed for only part of it)
1) L-Aspartate <=> 4-Phospho-L-aspartate. Reaction R00480.
2) 4-Phospho-L-aspartate <=> L-Aspartate 4-semialdehyde. L-Aspartate 4-semialdehyde + Orthophosphate + NADP+ <=> 4-Phospho-L-aspartate + NADPH + H+ (R02291, EC 1.2.1.11). Catalysed by aspartate-semialdehyde dehydrogenase: asd (JMY29_14430).
3) L-Aspartate 4-semialdehyde <=> (2S,4S)-4-Hydroxy-2,3,4,5-tetrahydrodipicolinate. L-Aspartate 4-semialdehyde + Pyruvate <=> (2S,4S)-4-Hydroxy-2,3,4,5-tetrahydrodipicolinate + H2O (R10147, EC 4.3.3.7). Catalysed by 4-hydroxy-tetrahydrodipicolinate synthase: dapA (JMY29_07515).
4) (2S,4S)-4-Hydroxy-2,3,4,5-tetrahydrodipicolinate <=> 2,3,4,5-Tetrahydrodipicolinate. 2,3,4,5-Tetrahydrodipicolinate + NAD+ + H2O <=> (2S,4S)-4-Hydroxy-2,3,4,5-tetrahydrodipicolinate + NADH + H+ (R04198, EC 1.17.1.8). Catalysed by 4-hydroxy-tetrahydrodipicolinate reductase: dapB (JMY29_07495). Alternatively: 2,3,4,5-Tetrahydrodipicolinate + NADP+ + H2O <=> (2S,4S)-4-Hydroxy-2,3,4,5-tetrahydrodipicolinate + NADPH + H+ (R04199, EC 1.17.1.8). Catalysed by 4-hydroxy-tetrahydrodipicolinate reductase: dapB.
5) 2,3,4,5-Tetrahydrodipicolinate <=> LL-2,6-Diaminoheptanedioate. Reaction R07613.
6) LL-2,6-Diaminoheptanedioate <=> meso-2,6-Diaminoheptanedioate (R02735, EC 5.1.1.7). Catalysed by diaminopimelate epimerase: dapF (JMY29_07575).
7) meso-2,6-Diaminoheptanedioate <=> L-Lysine. meso-2,6-Diaminoheptanedioate <=> L-Lysine + CO2 (R00451, EC 4.1.1.20). Catalysed by diaminopimelate decarboxylase: lysA (JMY29_12480).

Reaction sequence 12 (genes listed for only part of it)
1) Chorismate <=> Anthranilate. Reaction R00985 or R00986.
2) Anthranilate <=> N-(5-Phospho-D-ribosyl)anthranilate. N-(5-Phospho-D-ribosyl)anthranilate + Diphosphate <=> Anthranilate + 5-Phospho-alpha-D-ribose 1-diphosphate (R01073, EC 2.4.2.18). Catalysed by anthranilate phosphoribosyltransferase: trpD (JMY29_10480).
3) N-(5-Phospho-D-ribosyl)anthranilate <=> 1-(2-Carboxyphenylamino)-1-deoxy-D-ribulose 5-phosphate (R03509, EC 5.3.1.24). Catalysed by phosphoribosyl isomerase A: priA.
4) 1-(2-Carboxyphenylamino)-1-deoxy-D-ribulose 5-phosphate <=> Indoleglycerol phosphate. 1-(2-Carboxyphenylamino)-1-deoxy-D-ribulose 5-phosphate <=> Indoleglycerol phosphate + CO2 + H2O (R03508, EC 4.1.1.48). Catalysed by indole-3-glycerol phosphate synthase: trpC (JMY29_08730).
5) Indoleglycerol phosphate <=> L-Tryptophan. L-Serine + Indoleglycerol phosphate <=> L-Tryptophan + D-Glyceraldehyde 3-phosphate + H2O (R02722, EC 4.2.1.20). Catalysed by tryptophan synthase alpha chain: trpA (JMY29_08740); tryptophan synthase beta chain: trpB (JMY29_08735).

Reaction sequence 13 (genes listed for only part of it)
1) D-Glucose 1-phosphate <=> ADP-glucose. ATP + D-Glucose 1-phosphate <=> Diphosphate + ADP-glucose (R00948, EC 2.7.7.27). Catalysed by glucose-1-phosphate adenylyltransferase: glgC (JMY29_10130).
2) ADP-glucose <=> Amylose. Reaction R02421.
3) Amylose <=> Starch. Reaction R02110.
4) Starch <=> Maltodextrin. Starch + n H2O <=> (n+1) Maltodextrin (R11261, EC 3.2.1.68). Catalysed by isoamylase: glgX (JMY29_13930).
5) Maltodextrin <=> 1-alpha-D-[(1->4)-alpha-D-Glucosyl](n-1)-alpha-D-glucopyranoside (R01824, EC 5.4.99.15). Catalysed by (1->4)-alpha-D-glucan 1-alpha-D-glucosylmutase: treY (JMY29_13925).
6) 1-alpha-D-[(1->4)-alpha-D-Glucosyl](n-1)-alpha-D-glucopyranoside <=> alpha,alpha-Trehalose. 1-alpha-D-[(1->4)-alpha-D-Glucosyl](n-1)-alpha-D-glucopyranoside + H2O <=> alpha,alpha-Trehalose + Maltodextrin (R11256, EC 3.2.1.141). Catalysed by maltooligosyltrehalose trehalohydrolase: treZ (JMY29_13920).

Reaction sequence 14 (genes listed for only part of it)
1) Ammonia <=> L-Glutamine. ATP + L-Glutamate + Ammonia <=> ADP + Orthophosphate + L-Glutamine (R00253, EC 6.3.1.2). Catalysed by glutamine synthetase: glnA (JMY29_08235), glnA (JMY29_08260).
2) L-Glutamine <=> Carbamoyl phosphate. 2 ATP + L-Glutamine + HCO3- + H2O <=> 2 ADP + Orthophosphate + L-Glutamate + Carbamoyl phosphate (R00575, EC 6.3.5.5). Catalysed by carbamoyl-phosphate synthase large subunit: carB (JMY29_10760); carbamoyl-phosphate synthase small subunit: carA (JMY29_10765).
3) Carbamoyl phosphate <=> L-Citrulline. Carbamoyl phosphate + L-Ornithine <=> Orthophosphate + L-Citrulline (R01398, EC 2.1.3.3). Catalysed by ornithine carbamoyltransferase: argF (JMY29_07765).
4) L-Citrulline <=> N-(L-Arginino)succinate. Reaction R01954.
5) N-(L-Arginino)succinate <=> L-Arginine. N-(L-Arginino)succinate <=> Fumarate + L-Arginine (R01086, EC 4.3.2.1). Catalysed by argininosuccinate lyase: argH (JMY29_07780).
6) L-Arginine <=> CO2 + Ammonia. Reaction R13308.

Reaction sequence 15 (genes listed for only part of it)
1) L-Aspartate <=> 4-Phospho-L-aspartate. Reaction R00480.
2) 4-Phospho-L-aspartate <=> L-Aspartate 4-semialdehyde. Reaction R02291 (asd), as in step 2 of reaction sequence 11.
3) L-Aspartate 4-semialdehyde <=> L-Homoserine. Reaction R01773 or R01775.
4) L-Homoserine <=> O-Phospho-L-homoserine. ATP + L-Homoserine <=> ADP + O-Phospho-L-homoserine (R01771, EC 2.7.1.39). Catalysed by homoserine kinase: thrB (JMY29_12465).
5) O-Phospho-L-homoserine <=> L-Threonine. O-Phospho-L-homoserine + H2O <=> L-Threonine + Orthophosphate (R01466, EC 4.2.3.1). Catalysed by threonine synthase: thrC (JMY29_12470).

Further reactions
Acetyl-CoA <=> Acetoacetyl-CoA. 2 Acetyl-CoA <=> CoA + Acetoacetyl-CoA (R00238, EC 2.3.1.9). Catalysed by acetyl-CoA C-acetyltransferase: JMY29_02140, JMY29_06080, JMY29_09990, JMY29_10150, JMY29_14255.
2-Phosphoglycolate <=> Glycolate. 2-Phosphoglycolate + H2O <=> Glycolate + Orthophosphate (R01334, EC 3.1.3.18). Catalysed by phosphoglycolate phosphatase: JMY29_09820.
Glyoxylate + L-Glutamate <=> 2-Oxoglutarate + Glycine. Glycine + 2-Oxoglutarate <=> Glyoxylate + L-Glutamate (R00372, EC 2.6.1.44). Catalysed by alanine-glyoxylate transaminase / serine-glyoxylate transaminase / serine-pyruvate transaminase: JMY29_16860.
L-Serine + Glyoxylate <=> Hydroxypyruvate + Glycine (R00588, EC 2.6.1.45). Catalysed by alanine-glyoxylate transaminase / serine-glyoxylate transaminase / serine-pyruvate transaminase: JMY29_16860.
Glycine <=> Ammonia. Glycine + Tetrahydrofolate + NAD+ <=> 5,10-Methylenetetrahydrofolate + Ammonia + CO2 + NADH + H+ (R01221, EC 1.4.1.27). Catalysed by glycine cleavage system P protein (glycine dehydrogenase): gcvP (JMY29_04465), gcvP (JMY29_19215); dihydrolipoyl dehydrogenase: lpdA (JMY29_08320); glycine cleavage system T protein (aminomethyltransferase): gcvT (JMY29_04470), gcvT (JMY29_19210); glycine cleavage system H protein: gcvH (JMY29_04475), gcvH (JMY29_07980), gcvH (JMY29_19205).
GTP <=> 2,5-Diamino-6-(5-phospho-D-ribosylamino)pyrimidin-4(3H)-one. GTP + 4 H2O <=> Formate + 2,5-Diamino-6-(5-phospho-D-ribosylamino)pyrimidin-4(3H)-one + 2 Orthophosphate (R00425, EC 3.5.4.25). Catalysed by GTP cyclohydrolase II: ribA (JMY29_08680).
2,5-Diamino-6-(5-phospho-D-ribosylamino)pyrimidin-4(3H)-one <=> 5-Amino-6-(5'-phosphoribosylamino)uracil. 2,5-Diamino-6-(5-phospho-D-ribosylamino)pyrimidin-4(3H)-one + H2O <=> 5-Amino-6-(5'-phosphoribosylamino)uracil + Ammonia (R03459, EC 3.5.4.26). Catalysed by diaminohydroxyphosphoribosylaminopyrimidine deaminase / 5-amino-6-(5-phosphoribosylamino)uracil reductase: ribD (JMY29_08665).
5-Amino-6-(5'-phosphoribosylamino)uracil <=> 5-Amino-6-(5'-phospho-D-ribitylamino)uracil. 5-Amino-6-(5'-phospho-D-ribitylamino)uracil + NADP+ <=> 5-Amino-6-(5'-phosphoribosylamino)uracil + NADPH + H+ (R03458, EC 1.1.1.193). Catalysed by diaminohydroxyphosphoribosylaminopyrimidine deaminase / 5-amino-6-(5-phosphoribosylamino)uracil reductase: ribD.
D-Ribulose 5-phosphate <=> L-3,4-Dihydroxybutan-2-one 4-phosphate. D-Ribulose 5-phosphate <=> L-3,4-Dihydroxybutan-2-one 4-phosphate + Formate (R07281, EC 4.1.99.12). Catalysed by 3,4-dihydroxy 2-butanone 4-phosphate synthase: ribB (JMY29_08675).
5-Amino-6-(1-D-ribitylamino)uracil + L-3,4-Dihydroxybutan-2-one 4-phosphate <=> 6,7-Dimethyl-8-(D-ribityl)lumazine. 5-Amino-6-(1-D-ribitylamino)uracil + L-3,4-Dihydroxybutan-2-one 4-phosphate <=> 6,7-Dimethyl-8-(D-ribityl)lumazine + 2 H2O + Orthophosphate (R04457, EC 2.5.1.78). Catalysed by 6,7-dimethyl-8-ribityllumazine synthase: ribH (JMY29_08685).
Riboflavin <=> FMN. ATP + Riboflavin <=> ADP + FMN (R00549, EC 2.7.1.26). Catalysed by riboflavin kinase / FMN adenylyltransferase: JMY29_07425.
FMN <=> FAD. ATP + FMN <=> Diphosphate + FAD (R00161, EC 2.7.7.2). Catalysed by riboflavin kinase / FMN adenylyltransferase: JMY29_07425.
2-Methoxy-6-all-trans-polyprenyl-1,4-benzoquinol <=> 5-Methoxy-2-methyl-3-(all-trans-polyprenyl)benzene-1,4-diol. S-Adenosyl-L-methionine + 2-Methoxy-6-all-trans-polyprenyl-1,4-benzoquinol <=> S-Adenosyl-L-homocysteine + 5-Methoxy-2-methyl-3-(all-trans-polyprenyl)benzene-1,4-diol (R09737, EC 2.1.1.201). Catalysed by demethylmenaquinone methyltransferase / 2-methoxy-6-polyprenyl-1,4-benzoquinol methylase: JMY29_15000.
D-Fructose 6-phosphate <=> D-Mannose 6-phosphate. D-Mannose 6-phosphate <=> D-Fructose 6-phosphate (R00772, EC 5.3.1.8). Catalysed by mannose-6-phosphate isomerase: manA (JMY29_06205).
D-Mannose 6-phosphate <=> D-Mannose 1-phosphate (R01818, EC 5.4.2.8). Catalysed by phosphomannomutase: JMY29_17355.

This pathway is Biosynthesis of secondary metabolites - Paenarthrobacter nicotinovorans.
KEGG pathway pnv01110
Class: Pathway map
